A KEGG organism pathway
Organism: Sphingomonas sp. M1-B02 (Prokaryotes > Bacteria > Alphaproteobacteria > Sphingomonas)
Genes are placed on KEGG's reference pathway by orthology. The organism may not use every step.
Only part of this genome's gene assignments is listed here.

Reactions:
- Acyl phosphate + sn-Glycerol 3-phosphate => 1-Acyl-sn-glycerol 3-phosphate. Acyl phosphate + sn-Glycerol 3-phosphate <=> 1-Acyl-sn-glycerol 3-phosphate + Orthophosphate (R12241, EC 2.3.1.275). Catalysed by acyl phosphate:glycerol-3-phosphate acyltransferase: plsY (OKW87_09925).
- 1,2-Diacyl-sn-glycerol => 1,2-Diacyl-3-alpha-D-glucosyl-sn-glycerol. UDP-glucose + 1,2-Diacyl-sn-glycerol <=> UDP + 1,2-Diacyl-3-alpha-D-glucosyl-sn-glycerol (R10850, EC 2.4.1.337). Catalysed by 1,2-diacylglycerol 3-alpha-glucosyltransferase/glucuronosyltransferase: OKW87_07125.
- D-Glyceraldehyde <=> D-Glycerate. D-Glyceraldehyde + NAD+ + H2O <=> D-Glycerate + NADH + H+ (R01752, EC 1.2.1.3). Catalysed by aldehyde dehydrogenase (NAD+): OKW87_16620.
- Acyl-[acyl-carrier protein] => Acyl phosphate. Acyl-[acyl-carrier protein] + Orthophosphate <=> Acyl phosphate + Acyl-carrier protein (R12240, EC 2.3.1.274). Catalysed by phosphate acyltransferase: plsX (OKW87_12145).

This pathway is Glycerolipid metabolism - Sphingomonas sp. M1-B02.
KEGG pathway spmb00561
Class: Metabolism > Lipid metabolism
